One subsystem of Path2Models BMID000000140669, a genome-scale metabolic model of Acaryochloris marina (strain MBIC 11017): 13 reactions and 3 genes.
The model assigns no subsystems; reactions are grouped by the KEGG pathway of their KEGG reaction, so a group may be only a fragment of its pathway. Arrows are two-way because the pipeline did not curate directions.

1. 4-carboxymethylenebut-2-en-4-olide lactonohydrolase, EC 3.1.1.45
   H2O + trans-dienelactone <-> H(+) + maleylacetate  (intracellular)
   Genes: AM1_1706 or MetaCyc_GCZJ_1696_MONOMER

2. 4-Carboxymethylenebut-2-en-4-olide lactonohydrolase, EC 3.1.1.45
   H2O + 4-carboxylatomethylenebut-2-en-4-olide <-> H(+) + maleylacetate  (intracellular)
   Genes: AM1_1706 or MetaCyc_GCZJ_1696_MONOMER

3. 4-carboxymethylenebut-2-en-4-olide lactonohydrolase, EC 3.1.1.45
   H2O + 2,5-dichloro-trans-dienelactone <-> H(+) + 2,5-dichloro-4-oxohex-2-enedioate(2-)  (intracellular)
   Genes: AM1_1706

4. R05511, EC 3.1.1.45
   H2O + cis-2-chloro-4-carboxylatomethylenebut-2-en-1,4-olide <-> H(+) + 2-chloromaleylacetate  (intracellular)
   Genes: AM1_1706

5. Protoanemonin lactonohydrolase, EC 3.1.1.45
   H2O + protoanemonin <-> H(+) + cis-Acetylacrylate  (intracellular)
   Genes: AM1_1706

6. 2,3,5-trichlorodienelactone lactonohydrolase, EC 3.1.1.45
   H2O + 2,3,5-Trichlorodienelactone <-> H(+) + 2,3,5-trichloromaleylacetic acid  (intracellular)
   Genes: AM1_1706

7. R04258, EC 1.13.11.1
   2 H(+) + 3-chloro-cis,cis-muconate(2-) <-> 4-chlorocatechol + dioxygen  (intracellular)

8. 2-Chloro-2,5-dihydro-5-oxofuran-2-acetate lyase (decyclizing), EC 5.5.1.7
   H(+) + 3-chloro-cis,cis-muconate(2-) <-> (2-chloro-5-oxo-2,5-dihydro-2-furyl)acetate  (intracellular)

9. R05483
   H(+) + 1,2,4-trichlorobenzene + Cl(-) <-> (3R,6R)-1,3,4,6-tetrachlorocyclohexa-1,4-diene  (intracellular)

10. 1,3,4,6-tetrachloro-1,4-cyclohexadiene chlorohydrolase, EC 3.8.1.5
   H2O + (3R,6R)-1,3,4,6-tetrachlorocyclohexa-1,4-diene <-> H(+) + 2,4,5-trichlorocyclohexa-2,5-dien-1-ol + Cl(-)  (intracellular)
   Genes: MetaCyc_GCZJ_2767_MONOMER

11. R05484
   2 H(+) + Cl(-) + 2,5-dichlorophenol <-> 2,4,5-trichlorocyclohexa-2,5-dien-1-ol  (intracellular)

12. R05370, EC 3.8.1.5
   H2O + 2,4,5-trichlorocyclohexa-2,5-dien-1-ol <-> H(+) + Cl(-) + 2,5-dichloro-2,5-cyclohexadiene-1,4-diol  (intracellular)
   Genes: MetaCyc_GCZJ_2767_MONOMER

13. Chloroacetic acid halidohydrolase, EC 3.8.1.10, 3.8.1.2, 3.8.1.3, 3.8.1.9
   H(+) + glycolate + Cl(-) <-> chloroacetate + H2O  (intracellular)

Subsystem: Chlorocyclohexane and chlorobenzene degradation